scoGEM: Styrene degradation
Organism: Streptomyces coelicolor A3(2)
1 reaction and 2 genes.
The model file names no subsystems; reactions are grouped by the subsystem or pathway that their identifiers have in BiGG, VMH, KEGG or MetaCyc, so a group may be only a fragment of its pathway.

1. amidase;acrylamide amidase (AMID5), EC 3.5.1.4
   acrylamide + H2O → acrylate + Ammonium  (cytoplasm)
   Genes: SCO6344 or SCO7601
   Rhea 34367; KEGG R05551; MetaNetX MNXR95816

Genes: SCO6344, SCO7601